Lipoic acid metabolism - Bifidobacterium catenulatum subsp. puerorum PV20-2
KEGG pathway bka00785
Organism: Bifidobacterium catenulatum subsp. puerorum PV20-2 (Prokaryotes > Bacteria > Actinomycetota > Bifidobacterium)
Derived from the reference map by orthology, which does not show that the pathway is active here.
Only part of this genome's gene assignments is listed here.
Class: Metabolism > Metabolism of cofactors and vitamins

Reactions
  Enzyme N6-(dihydrolipoyl)lysine <=> Enzyme N6-(lipoyl)lysine. Enzyme N6-(dihydrolipoyl)lysine + NAD+ <=> Enzyme N6-(lipoyl)lysine + NADH + H+ (R07618, EC 1.8.1.4). Catalysed by dihydrolipoyl dehydrogenase: AH68_06410.
  Dihydrolipoylprotein <=> Lipoylprotein. Dihydrolipoylprotein + NAD+ <=> Lipoylprotein + NADH + H+ (R03815, EC 1.8.1.4). Catalysed by dihydrolipoyl dehydrogenase: AH68_06410.
  (R)-Lipoate => Lipoyl-AMP. ATP + (R)-Lipoate <=> Diphosphate + Lipoyl-AMP (R07770, EC 6.3.1.20). Catalysed by lipoate---protein ligase: AH68_08340.
  Octanoic acid => [Lipoyl-carrier protein E2]-N6-octanoyl-L-lysine. ATP + Octanoic acid + Lipoyl-carrier protein E2 <=> [Lipoyl-carrier protein E2]-N6-octanoyl-L-lysine + AMP + Diphosphate (R12429, EC 6.3.1.20). Catalysed by lipoate---protein ligase: AH68_08340.
  (R)-Lipoate => Lipoylprotein. ATP + (R)-Lipoate + Glycine cleavage system H <=> Lipoylprotein + AMP + Diphosphate (R12433, EC 6.3.1.20). Catalysed by lipoate---protein ligase: AH68_08340.
  Dihydrolipoate => Dihydrolipoyl-AMP. ATP + Dihydrolipoate <=> Dihydrolipoyl-AMP + Diphosphate (R12434). Catalysed by lipoate---protein ligase: AH68_08340.
  (R)-Lipoate => Enzyme N6-(lipoyl)lysine. ATP + (R)-Lipoate + Lipoyl-carrier protein E2 <=> Enzyme N6-(lipoyl)lysine + AMP + Diphosphate (R12449, EC 6.3.1.20). Catalysed by lipoate---protein ligase: AH68_08340.
